Phosphotransferase system (PTS) - Pantoea sp. MT58
KEGG pathway pamt02060
Organism: Pantoea sp. MT58 (Prokaryotes > Bacteria > Enterobacteria > Pantoea)
Genes are placed on KEGG's reference pathway by orthology. The organism may not use every step.
Only part of this genome's gene assignments is listed here.
Class: Environmental Information Processing > Membrane transport

Interactions and regulation (reference wiring, genes placed by orthology):
ptsI activates ptsH by phosphorylation.
ptsH activates the complex of crr + ptsG, crr, the complex of ascF + crr, the complex of murP + crr, manX, gatA and IAI47_10180 [ulaA] by phosphorylation.
The complex of crr + ptsG is linked to D-Glucose 6-phosphate (relation type not given).
manX is linked to D-Mannose 6-phosphate (relation type not given).
crr is linked to Maltose 6'-phosphate/D-Glucose 6-phosphate (relation type not given).
The complex of ascF + crr is linked to Arbutin 6-phosphate/Salicin 6-phosphate/6-Phospho-beta-D-glucosyl-(1,4)-D-glucose (relation type not given).
The complex of murP + crr is linked to N-Acetylmuramic acid 6-phosphate (relation type not given).
crr is linked to alpha,alpha'-Trehalose 6-phosphate (relation type not given).
gatA is linked to Galactitol 1-phosphate (relation type not given).
IAI47_10180 [ulaA] is linked to L-Ascorbate 6-phosphate (relation type not given).
D-Glucose is linked to the complex of crr + ptsG (relation type not given).
D-Mannose is linked to manX (relation type not given).
fruK is linked to beta-D-Fructose 1,6-bisphosphate (relation type not given).
Maltose/D-Glucose is linked to crr (relation type not given).
ptsP activates npr by phosphorylation.
npr activates ptsN by phosphorylation.
Arbutin/Salicin/Cellobiose is linked to the complex of ascF + crr (relation type not given).
Nitrogen is linked to ptsN (relation type not given).
alpha,alpha-Trehalose is linked to crr (relation type not given).
N-Acetylmuramate is linked to the complex of murP + crr (relation type not given).
Galactitol is linked to gatA (relation type not given).
Ascorbate is linked to IAI47_10180 [ulaA] (relation type not given).

Genes:
fruK (IAI47_06655): 1-phosphofructokinase [K00882; EC 2.7.1.56]
ascF (IAI47_19615): beta-glucoside (arbutin/salicin/cellobiose) PTS system EIICB component [K02753; EC 2.7.1.-]
gatA (IAI47_19220): galactitol PTS system EIIA component [K02773; EC 2.7.1.200]
crr (IAI47_05420): sugar PTS system EIIA component [K02777; EC 2.7.1.-]
ptsG (IAI47_12030): glucose PTS system EIICB or EIICBA component [K02779; EC 2.7.1.199]
ptsH (IAI47_05430): phosphocarrier protein HPr [K02784]
manX (IAI47_08770): mannose PTS system EIIAB component [K02794; EC 2.7.1.191]
ptsN (IAI47_17195): nitrogen PTS system EIIA component [K02806; EC 2.7.1.-]
IAI47_10180: PTS sugar transporter subunit IIC [K03475]
ptsI (IAI47_05425): phosphoenolpyruvate-protein phosphotransferase (PTS system enzyme I) [K08483; EC 2.7.3.9]
ptsP (IAI47_03920): phosphotransferase system, enzyme I, PtsP [K08484; EC 2.7.3.9]
npr (IAI47_17205): phosphocarrier protein NPr [K08485]
murP (IAI47_17695): N-acetylmuramic acid PTS system EIICB component [K11192; EC 2.7.1.192]
